Lactobacillus rhamnosus strain Lrh19 (Tjmoutinho/Lactobacillus): Nicotinate and nicotinamide metabolism
Organism: Lacticaseibacillus rhamnosus
10 reactions and 9 genes.
The model file names no subsystems; reactions are grouped by the subsystem or pathway that their identifiers have in BiGG, VMH, KEGG or MetaCyc, so a group may be only a fragment of its pathway.

reaction | equation | compartment | EC | gene rule | PMID
rxn01646_c: N-Ribosylnicotinamide:orthophosphate ribosyltransferase | Phosphate + N-Ribosylnicotinamide ⇌ H+ + Nicotinamide + Ribose 1-phosphate | cytosol | 2.4.2.1 | 47715_._146_._peg_._880 | -
rxn00938_c: Nicotinamide amidohydrolase | H2O + Nicotinamide → NH3 + Niacin | cytosol | 3.5.1.19, 3.5.1.4 | 47715_._146_._peg_._86 | -
rxn01647_c: Nicotinate D-ribonucleoside:orthophosphate ribosyltransferase | Phosphate + Nicotinate D-ribonucleoside ⇌ H+ + Niacin + Ribose 1-phosphate | cytosol | 2.4.2.1 | 47715_._146_._peg_._880 | -
rxn01265_c: Nicotinate D-ribonucleotide:diphosphate phosphoribosyltransferase | PPi + Nicotinate ribonucleotide ⇌ PRPP + Niacin | cytosol | 2.4.2.11 | 47715_._146_._peg_._1600 or 47715_._146_._peg_._85 | -
rxn02402_c: Nicotinate-nucleotide:pyrophosphate phosphoribosyltransferase (carboxylating) | H+ + PRPP + Quinolinate → CO2 + PPi + Nicotinate ribonucleotide | cytosol | 2.4.2.19 | 47715_._146_._peg_._1222 | -
rxn02155_c: ATP:nicotinamide-nucleotide adenylyltransferase | ATP + Nicotinate ribonucleotide ⇌ PPi + Deamido-NAD | cytosol | 2.7.7.1, 2.7.7.18 | 47715_._146_._peg_._1892 or 47715_._146_._peg_._1892 | -
rxn00138_c: deamido-NAD+:ammonia ligase (AMP-forming) | ATP + NH3 + Deamido-NAD → NAD + PPi + AMP + 2 H+ | cytosol | 6.3.1.5, 6.3.5.1 | 47715_._146_._peg_._1602 | -
rxn01671_c: ATP:N-ribosylnicotinamide 5'-phosphotransferase | ATP + N-Ribosylnicotinamide ⇌ ADP + H+ + Nicotinamide ribonucleotide | cytosol | 2.7.1.22 | 47715_._146_._peg_._1939 | -
rxn00105_c: ATP:nicotinamide-nucleotide adenylyltransferase | ATP + Nicotinamide ribonucleotide ⇌ NAD + PPi | cytosol | 2.7.7.1, 2.7.7.18 | 47715_._146_._peg_._1892 | -
rxn00077_c: ATP:NAD+ 2'-phosphotransferase | ATP + NAD ⇌ NADP + ADP + H+ | cytosol | 2.7.1.23 | 47715_._146_._peg_._1172 | -